Biotin metabolism in Psychrobacter sp.
Subsystem of Psychrobacter_sp__A19_bc63__testmultiplegenomes_RAST_fbamodel_SEED_model (TheMEMOLab/SalmonMicrobialGenomeAtlas_SMGA), a genome-scale metabolic model of Psychrobacter sp.. It holds 5 reactions and 4 genes.
The model file names no subsystems; reactions are grouped by the subsystem or pathway that their identifiers have in BiGG, VMH, KEGG or MetaCyc, so a group may be only a fragment of its pathway.

1. Biotin:CoA ligase (AMP-forming), EC 6.2.1.11, 6.3.4.10, 6.3.4.11
   ATP + BIOT => PPi + Biotinyl-5-AMP  (cytosol_0)
   Genes: Psychrobacter_sp._A19_bc63__testmultiplegenomes.RAST.CDS.354

2. Biotinyl-5'-AMP:apo-[carboxylase] ligase (AMP-forming), EC 6.3.4.10, 6.3.4.11, 6.3.4.15
   Biotinyl-5-AMP + Apo-[carboxylase] <=> AMP + H+ + Holo-[carboxylase]  (cytosol_0)
   Genes: Psychrobacter_sp._A19_bc63__testmultiplegenomes.RAST.CDS.354

3. 6 Carboxyhexanoyl CoA L alanine C carboxyhexanoyltransferase decarboxylating, EC 2.3.1.47
   L-Alanine + H+ + Pimeloyl-CoA => CoA + CO2 + 8-Amino-7-oxononanoate  (cytosol_0)
   Genes: Psychrobacter_sp._A19_bc63__testmultiplegenomes.RAST.CDS.3481

4. S-Adenosyl-L-methionine:8-amino-7-oxononanoate aminotransferase, EC 2.6.1.62
   S-Adenosyl-L-methionine + 8-Amino-7-oxononanoate <=> 7-8-Diaminononanoate + S-Adenosyl-4-methylthio-2-oxobutanoate  (cytosol_0)
   Genes: Psychrobacter_sp._A19_bc63__testmultiplegenomes.RAST.CDS.375

5. 7,8-Diaminononanoate:carbon-dioxide cyclo-ligase, EC 6.3.3.3
   ATP + CO2 + 7-8-Diaminononanoate => ADP + Phosphate + 3 H+ + Dethiobiotin  (cytosol_0)
   Genes: Psychrobacter_sp._A19_bc63__testmultiplegenomes.RAST.CDS.376